One subsystem of AGORA 1.03 Coprobacillus sp. D7, a genome-scale metabolic model of Coprobacillus sp. D7: 5 reactions and 5 genes.

- L-arabinitol + Nicotinamide adenine dinucleotide phosphate <=> L-arabinose + proton + Nicotinamide adenine dinucleotide phosphate - reduced in the cytosol. L-arabinitol:NADP oxidoreductase, encoded by 556270.3.peg.1851.
- D-Mannonate => 2-Dehydro-3-deoxy-D-gluconate + Water in the cytosol. D-mannonate hydrolyase (EC 4.2.1.8), encoded by 556270.3.peg.966.
- 2-Dehydro-3-deoxy-D-gluconate + ATP => 2-Dehydro-3-deoxy-D-gluconate 6-phosphate + ADP + proton in the cytosol. 2-dehydro-3-deoxygluconokinase (EC 2.7.1.178, 2.7.1.45), encoded by 556270.3.peg.2085.
- ATP + L-xylulose <=> ADP + proton + L-Xylulose 1-phosphate in the cytosol. Rhamnulokinase, encoded by 556270.3.peg.246.
- Water + 2 Nicotinamide adenine dinucleotide + UDPglucose <=> 3 proton + 2 Nicotinamide adenine dinucleotide - reduced + UDP-D-glucuronate in the cytosol. UDPglucoseNAD+ oxidoreductase, encoded by 556270.3.peg.3256.

Genes: 556270.3.peg.1851, 556270.3.peg.2085, 556270.3.peg.966, 556270.3.peg.246, 556270.3.peg.3256

Subsystem: Pentose and glucuronate interconversions